# Cardiolipin Biosynthesis CL(22:5(4Z,7Z,10Z,13Z,16Z)/22:5(7Z,10Z,13Z,16Z,19Z)/22:5(7Z,10Z,13Z,16Z,19Z)/22:6(4Z,7Z,10Z,13Z,16Z,19Z)) (SMP0080204, PW081220)

Organism: Bos taurus
Category: Metabolic

## Summary
Cardiolipin (CL) is an important component of the inner mitochondrial membrane where it constitutes about 20% of the total lipid composition. It is essential for the optimal function of numerous enzymes that are involved in mitochondrial energy metabolism. (Wikipedia) Cardiolipin biosynthesis occurs mainly in the mitochondria, but there also exists an alternative synthesis route for CDP-diacylglycerol that takes place in the endoplasmic reticulum. This second route may supplement this pathway. All membrane-localized enzymes are coloured dark green in the image. First, dihydroxyacetone phosphate (or glycerone phosphate) from glycolysis is used by the cytosolic enzyme glycerol-3-phosphate dehydrogenase [NAD(+)] to synthesize sn-glycerol 3-phosphate. Second, the mitochondrial outer membrane enzyme glycerol-3-phosphate acyltransferase esterifies an acyl-group to the sn-1 position of sn-glycerol 3-phosphate to form 1-acyl-sn-glycerol 3-phosphate (lysophosphatidic acid or LPA). Third, the enzyme 1-acyl-sn-glycerol-3-phosphate acyltransferase converts LPA into phosphatidic acid (PA or 1,2-diacyl-sn-glycerol 3-phosphate) by esterifying an acyl-group to the sn-2 position of the glycerol backbone. PA is then transferred to the inner mitochondrial membrane to continue cardiolipin synthesis. Fourth, magnesium-dependent phosphatidate cytidylyltransferase catalyzes the conversion of PA into CDP-diacylglycerol. Fifth, CDP-diacylglycerol--glycerol-3-phosphate 3-phosphatidyltransferase synthesizes phosphatidylglycerophosphate (PGP). Sixth, phosphatidylglycerophosphatase and protein-tyrosine phosphatase dephosphorylates PGP to form phosphatidylglycerol (PG). Last, cardiolipin synthase catalyzes the synthesis of cardiolipin by transferring a phosphatidyl group from a second CDP-diacylglycerol to PG. It requires a divalent metal cation cofactor.

## Reactions and transport
1. NADH + Dihydroxyacetone phosphate + Hydrogen Ion => NAD + Glycerol 3-phosphate; enzyme: Glycerol-3-phosphate dehydrogenase [NAD(+)], cytoplasmic (GPD1)
2. Osbondoyl-CoA + Glycerol 3-phosphate => Coenzyme A + LPA(22:5(4Z,7Z,10Z,13Z,16Z)/0:0); enzyme: Dihydroxyacetone phosphate acyltransferase (GNPAT)
3. Clupanodonoyl-CoA + LPA(22:5(4Z,7Z,10Z,13Z,16Z)/0:0) => Coenzyme A + PA(22:5(4Z,7Z,10Z,13Z,16Z)/22:5(7Z,10Z,13Z,16Z,19Z)); enzyme: 1-acyl-sn-glycerol-3-phosphate acyltransferase delta (AGPAT4)
4. Transport: PA(22:5(4Z,7Z,10Z,13Z,16Z)/22:5(7Z,10Z,13Z,16Z,19Z)) [Mitochondrial Outer Membrane] => PA(22:5(4Z,7Z,10Z,13Z,16Z)/22:5(7Z,10Z,13Z,16Z,19Z)) [Mitochondrial Inner Membrane]
5. Cytidine triphosphate + PA(22:5(4Z,7Z,10Z,13Z,16Z)/22:5(7Z,10Z,13Z,16Z,19Z)) => Pyrophosphate + CDP-DG(22:5(4Z,7Z,10Z,13Z,16Z)/22:5(7Z,10Z,13Z,16Z,19Z)); enzyme: Phosphatidate cytidylyltransferase 2 (CDS2); EC 2.7.7.41
6. CDP-DG(22:5(4Z,7Z,10Z,13Z,16Z)/22:5(7Z,10Z,13Z,16Z,19Z)) + Glycerol 3-phosphate => Cytidine monophosphate + PGP(22:5(4Z,7Z,10Z,13Z,16Z)/22:5(7Z,10Z,13Z,16Z,19Z)); enzyme: CDP-diacylglycerol--glycerol-3-phosphate 3-phosphatidyltransferase, mitochondrial (PGS1); EC 2.7.8.5
7. Water + PGP(22:5(4Z,7Z,10Z,13Z,16Z)/22:5(7Z,10Z,13Z,16Z,19Z)) => Phosphate + PG(22:5(4Z,7Z,10Z,13Z,16Z)/22:5(7Z,10Z,13Z,16Z,19Z)); enzyme: Protein tyrosine phosphatase, mitochondrial 1 (PTPMT1)
8. CDP-DG(22:5(7Z,10Z,13Z,16Z,19Z)/22:6(4Z,7Z,10Z,13Z,16Z,19Z)) + PG(22:5(4Z,7Z,10Z,13Z,16Z)/22:5(7Z,10Z,13Z,16Z,19Z)) => Cytidine monophosphate + CL(22:5(4Z,7Z,10Z,13Z,16Z)/22:5(7Z,10Z,13Z,16Z,19Z)/22:5(7Z,10Z,13Z,16Z,19Z)/22:6(4Z,7Z,10Z,13Z,16Z,19Z)); enzyme: CRLS1 protein (CRLS1)

## Linked pathways
Glycolysis via Dihydroxyacetone phosphate

## Proteins
Glycerol-3-phosphate dehydrogenase [NAD(+)], cytoplasmic (GPD1, Q5EA88); Phosphatidate cytidylyltransferase 2 (CDS2, A0JNC1); Dihydroxyacetone phosphate acyltransferase (GNPAT, A4IF87); CDP-diacylglycerol--glycerol-3-phosphate 3-phosphatidyltransferase, mitochondrial (PGS1, Q2KJ28); CRLS1 protein (CRLS1, A5PJS7); Protein tyrosine phosphatase, mitochondrial 1 (PTPMT1, Q2NKZ7); 1-acyl-sn-glycerol-3-phosphate acyltransferase delta (AGPAT4, Q5E9R2)

## Metabolites
CDP-DG(22:5(4Z,7Z,10Z,13Z,16Z)/22:5(7Z,10Z,13Z,16Z,19Z)); CDP-DG(22:5(7Z,10Z,13Z,16Z,19Z)/22:6(4Z,7Z,10Z,13Z,16Z,19Z)); CL(22:5(4Z,7Z,10Z,13Z,16Z)/22:5(7Z,10Z,13Z,16Z,19Z)/22:5(7Z,10Z,13Z,16Z,19Z)/22:6(4Z,7Z,10Z,13Z,16Z,19Z)); Clupanodonoyl-CoA; Coenzyme A; Cytidine monophosphate; Cytidine triphosphate; Dihydroxyacetone phosphate; Glycerol 3-phosphate; Hydrogen Ion; LPA(22:5(4Z,7Z,10Z,13Z,16Z)/0:0); NAD; NADH; Osbondoyl-CoA; PA(22:5(4Z,7Z,10Z,13Z,16Z)/22:5(7Z,10Z,13Z,16Z,19Z)); PG(22:5(4Z,7Z,10Z,13Z,16Z)/22:5(7Z,10Z,13Z,16Z,19Z)); PGP(22:5(4Z,7Z,10Z,13Z,16Z)/22:5(7Z,10Z,13Z,16Z,19Z)); Phosphate; Pyrophosphate; Water